Lactobacillus plantarum strain Nizo2802 (Tjmoutinho/Lactobacillus): Amino sugar and nucleotide sugar metabolism
Organism: Lactiplantibacillus plantarum
14 reactions and 17 genes.
The model file names no subsystems; reactions are grouped by the subsystem or pathway that their identifiers have in BiGG, VMH, KEGG or MetaCyc, so a group may be only a fragment of its pathway.

reaction | equation | compartment | EC | gene rule | PMID
rxn02975_c: CDP-3,6-dideoxy-D-glucose 2-epimerase | CDPparatose <-> CDPtyvelose | cytosol | 5.1.3.10 | 1590_._214_._peg_._283 | -
rxn01484_c: N-Acetyl-D-glucosamine-6-phosphate amidohydrolase | H2O + N-Acetyl-D-glucosamine 6-phosphate <-> Acetate + D-Glucosamine phosphate | cytosol | 3.5.1.25 | 1590_._214_._peg_._1501 | -
rxn00552_c: D-glucosamine-6-phosphate aminohydrolase (ketol isomerizing) | H2O + D-Glucosamine phosphate -> NH3 + D-fructose-6-phosphate | cytosol | 3.5.99.6 | 1590_._214_._peg_._950 | -
rxn01485_c: D-Glucosamine 1-phosphate 1,6-phosphomutase | D-Glucosamine1-phosphate <-> D-Glucosamine phosphate | cytosol | 5.4.2.10 | 1590_._214_._peg_._2135 | -
rxn01506_c: N-Acetyl-D-glucosamine 6-phosphate 2-epimerase | N-Acetyl-D-glucosamine 6-phosphate <-> N-Acetylmannosamine 6-phosphate | cytosol | 5.1.3.9 | 1590_._214_._peg_._2651 | -
rxn01951_c: ATP:N-acyl-D-mannosamine 6-phosphotransferase | ATP + N-Acetyl-D-mannosamine <-> ADP + H+ + N-Acetylmannosamine 6-phosphate | cytosol | 2.7.1.60 | 1590_._214_._peg_._2967 | -
rxn02285_c: UDP-N-acetylmuramate:NADP+ oxidoreductase | NADP + UDP-MurNAc <-> NADPH + H+ + UDP-N-acetylglucosamine enolpyruvate | cytosol | 1.1.1.158, 1.3.1.98 | 1590_._214_._peg_._2141 | -
rxn00461_c: Phosphoenolpyruvate:UDP-N-acetyl-D-glucosamine 1-carboxyvinyl-transferase | UDP-N-acetylglucosamine + Phosphoenolpyruvate <-> Phosphate + UDP-N-acetylglucosamine enolpyruvate | cytosol | 2.5.1.7 | 1590_._214_._peg_._1146 or 1590_._214_._peg_._2445 | -
rxn03638_c: Acetyl-CoA:D-glucosamine-1-phosphate N-acetyltransferase | Acetyl-CoA + D-Glucosamine1-phosphate -> CoA + H+ + N-Acetyl-D-glucosamine1-phosphate | cytosol | 2.3.1.157 | 1590_._214_._peg_._1163 and 1590_._214_._peg_._1163 | -
rxn00293_c: UTP:N-acetyl-alpha-D-glucosamine-1-phosphate uridylyltransferase | UTP + N-Acetyl-D-glucosamine1-phosphate <-> PPi + UDP-N-acetylglucosamine | cytosol | 2.7.7.23 | (1590_._214_._peg_._1163 and 1590_._214_._peg_._1163) or (1590_._214_._peg_._1679 or 1590_._214_._peg_._1841) | -
rxn00292_c: UDP-N-acetyl-D-glucosamine 2-epimerase | H2O + UDP-N-acetylglucosamine -> UDP + N-Acetyl-D-mannosamine | cytosol | 3.2.1.183, 5.1.3.14 | 1590_._214_._peg_._283 | -
rxn00295_c: UDP-N-acetyl-D-glucosamine 4-epimerase | UDP-N-acetylglucosamine <-> UDP-N-acetyl-D-galactosamine | cytosol | 5.1.3.2, 5.1.3.7 | 1590_._214_._peg_._1011 or 1590_._214_._peg_._2031 or 1590_._214_._peg_._2234 or 1590_._214_._peg_._303 | -
rxn00297_c: UDP-N-acetyl-D-glucosamine 2-epimerase | UDP-N-acetylglucosamine <-> UDP-N-acetyl-D-mannosamine | cytosol | 5.1.3.14 | 1590_._214_._peg_._283 | -
rxn01455_c: ATP:D-galacturonate 1-phosphotransferase | ATP + D-Galacturonate <-> ADP + H+ + D-Galacturonate 1-phosphate | cytosol | 2.7.1.44 | 1590_._214_._peg_._2720 | -

Genes: 1590_._214_._peg_._283, 1590_._214_._peg_._1011, 1590_._214_._peg_._2031, 1590_._214_._peg_._2234, 1590_._214_._peg_._303, 1590_._214_._peg_._1501, 1590_._214_._peg_._2967, 1590_._214_._peg_._950, 1590_._214_._peg_._2651, 1590_._214_._peg_._2141, 1590_._214_._peg_._1146, 1590_._214_._peg_._2445, 1590_._214_._peg_._1163, 1590_._214_._peg_._2720, 1590_._214_._peg_._2135, 1590_._214_._peg_._1679, 1590_._214_._peg_._1841